Pathway: Arginine biosynthesis - Synechococcus sp. LTW-R
KEGG pathway sylt00220
Organism: Synechococcus sp. LTW-R (Prokaryotes > Bacteria > Cyanobacteriota > Synechococcus)
The steps and any description are KEGG's general ones. This genome's genes are matched to them by orthology.
Only part of this genome's gene assignments is listed here.
Class: Metabolism > Amino acid metabolism

[Reactions]
* Ammonia => L-Glutamine. ATP + L-Glutamate + Ammonia <=> ADP + Orthophosphate + L-Glutamine (R00253, EC 6.3.1.2). Catalysed by glutamine synthetase: glnA (H0O22_03115).
* Urea => Ammonia + HCO3-. Urea + 2 H2O <=> HCO3- + 2 Ammonia (R13420, EC 3.5.1.5). Catalysed by urease subunit alpha: ureC (H0O22_10960).
